Path2Models BMID000000140483: Pentose phosphate pathway
Organism: Yersinia pseudotuberculosis serotype IB (strain PB1/+)
28 reactions and 63 genes.
The model assigns no subsystems; reactions are grouped by the KEGG pathway of their KEGG reaction, so a group may be only a fragment of its pathway. Arrows are two-way because the pipeline did not curate directions.

reaction | equation | compartment | EC | gene rule | PMID
MNXR2184_i: D-fructose-1,6-bisphosphate D-glyceraldehyde-3-phosphate-lyase (glycerone-phosphate-forming) | D-fructofuranose 1,6-bisphosphate(4-) <-> D-glyceraldehyde 3-phosphate + glycerone phosphate | intracellular | 4.1.2.13 | YPTS_3327 or YPTS_4002 or MetaCyc_GHIH_673_MONOMER or MetaCyc_GHIH_1481_MONOMER or MetaCyc_GHIH_3348_MONOMER or MetaCyc_GHIH_3466_MONOMER or MetaCyc_GHIH_3971_MONOMER | -
MNXR1488_i: 2-dehydro-3-deoxy-D-gluconate-6-phosphate D-glyceraldehyde-3-phosphate-lyase | pyruvate + D-glyceraldehyde 3-phosphate <-> 2-dehydro-3-deoxy-6-phosphonato-D-gluconate(3-) | intracellular | 4.1.2.-, 4.1.2.14 | YPTS_2111 or MetaCyc_GHIH_2235_MONOMER | -
MNXR1485_i: ATP:2-dehydro-3-deoxy-D-gluconate 6-phosphotransferase | H(+) + 2-dehydro-3-deoxy-6-phosphonato-D-gluconate(3-) + ADP <-> ATP + 2-dehydro-3-deoxy-D-gluconate | intracellular | 2.7.1.45 | YPTS_4045 or MetaCyc_GHIH_4186_MONOMER | -
MNXR1874_i: 6-Phospho-D-gluconate hydro-lyase(2-dehydro-3-deoxy-6-phospho-D-gluconate-forming) | H2O + 2-dehydro-3-deoxy-6-phosphonato-D-gluconate(3-) <-> 6-phosphonatooxy-D-gluconate | intracellular | 4.2.1.12 | YPTS_2660 or MetaCyc_GHIH_2787_MONOMER | -
MNXR2793_i: 6-phospho-D-gluconate:NADP+ 2-oxidoreductase (decarboxylating) | CO(2) + D-ribulose 5-phosphate(2-) + NADPH <-> 6-phosphonatooxy-D-gluconate + NADP(+) | intracellular | 1.1.1.-, 1.1.1.44 | YPTS_1663 or MetaCyc_GHIH_1781_MONOMER | -
MNXR4190_i: 6-Phospho-D-glucono-1,5-lactone lactonohydrolase | H2O + 6-O-phosphono-D-glucono-1,5-lactone <-> H(+) + 6-phosphonatooxy-D-gluconate | intracellular | 3.1.1.31 | YPTS_1259 or MetaCyc_GHIH_1377_MONOMER | -
MNXR2794_i: ATP:D-Gluconate 6-phosphotransferase | H(+) + 6-phosphonatooxy-D-gluconate + ADP <-> ATP + D-gluconate | intracellular | 2.7.1.12 | YPTS_2667 or YPTS_3995 or MetaCyc_GHIH_2794_MONOMER or MetaCyc_GHIH_4136_MONOMER | -
MNXR6884_i: D-gluconate:NADP+ 2-oxidoreductase | H(+) + 2-dehydro-D-gluconate + NADPH <-> D-gluconate + NADP(+) | intracellular | 1.1.1.215 | YPTS_4127 or MetaCyc_GHIH_4269_MONOMER | -
MNXR59281_i: D-Gluconate:(acceptor) 2-oxidoreductase | H(+) + D-gluconate + FAD <-> H(+) + FADH2 + 2-dehydro-D-gluconate | intracellular | 1.1.99.3 | YPTS_4127 | -
MNXR5689_i: D-Glucono-1,5-lactone lactonohydrolase | H2O + D-glucono-1,5-lactone <-> H(+) + D-gluconate | intracellular | 3.1.1.17 | - | -
MNXR2456_i: D-glucose-6-phosphate:NADP+ 1-oxidoreductase | H(+) + 6-O-phosphono-D-glucono-1,5-lactone + NADPH <-> NADP(+) + beta-D-glucose 6-phosphate(2-) | intracellular | 1.1.1.49 | YPTS_2109 or MetaCyc_GHIH_2233_MONOMER | -
MNXR6501_i: alpha-D-Glucose 6-phosphate ketol-isomerase | alpha-D-glucose 6-phosphate(2-) <-> beta-D-glucose 6-phosphate(2-) | intracellular | 5.1.3.15, 5.3.1.9 | YPTS_3835 or YPTS_2145 | -
MNXR1794_i: 2-deoxy-D-ribose-5-phosphate acetaldehyde-lyase (D-glyceraldehyde-3-phosphate-forming) | D-glyceraldehyde 3-phosphate + acetaldehyde <-> 2-deoxy-D-ribofuranose 5-phosphate(2-) | intracellular | 4.1.2.4 | YPTS_0603 or YPTS_1451 or YPTS_3797 or MetaCyc_GHIH_707_MONOMER or MetaCyc_GHIH_1570_MONOMER or MetaCyc_GHIH_3937_MONOMER | -
MNXR34453_i: R02750 | H(+) + 2-deoxy-D-ribofuranose 5-phosphate(2-) + ADP <-> ATP + Deoxyribose | intracellular | 2.7.1.15 | YPTS_3798 or YPTS_4163 | -
MNXR4396_i: 2-deoxy-D-ribose 1-phosphate 1,5-phosphomutase | 2-deoxy-alpha-D-ribose 1-phosphate(2-) <-> 2-deoxy-D-ribofuranose 5-phosphate(2-) | intracellular | 5.4.2.7 | YPTS_0605 or MetaCyc_GHIH_709_MONOMER | -
MNXR56324_i: Sedoheptulose-7-phosphate:D-glyceraldehyde-3-phosphate glycolaldehyde transferase | sedoheptulose 7-phosphate(2-) + D-glyceraldehyde 3-phosphate <-> D-xylulose 5-phosphate(2-) + D-ribose 5-phosphate | intracellular | 2.2.1.1 | YPTS_0851 or YPTS_0852 or YPTS_3330 or MetaCyc_GHIH_3469_MONOMER | -
MNXR55861_i: ATP:D-ribose-5-phosphate diphosphotransferase | H(+) + AMP + 5-phosphoribosyl diphosphate <-> ATP + D-ribose 5-phosphate | intracellular | 2.7.6.1 | YPTS_2058 or MetaCyc_GHIH_2182_MONOMER | -
MNXR55844_i: D-Ribose 1,5-phosphomutase | alpha-D-ribose 1-phosphate(2-) <-> D-ribose 5-phosphate | intracellular | 5.4.2.2, 5.4.2.7 | YPTS_0605 or YPTS_3039 or MetaCyc_GHIH_709_MONOMER | -
MNXR57089_i: ATP:D-ribose 5-phosphotransferase | H(+) + ADP + D-ribose 5-phosphate <-> ATP + beta-D-ribose | intracellular | 2.7.1.15 | YPTS_3798 or YPTS_4163 | -
MNXR55894_i: D-ribose-5-phosphate aldose-ketose-isomerase | D-ribulose 5-phosphate(2-) <-> D-ribose 5-phosphate | intracellular | 5.3.1.20, 5.3.1.6 | YPTS_0813 or YPTS_3322 or MetaCyc_GHIH_917_MONOMER or MetaCyc_GHIH_3461_MONOMER | -
MNXR4653_i: D-Ribulose-5-phosphate 3-epimerase | D-xylulose 5-phosphate(2-) <-> D-ribulose 5-phosphate(2-) | intracellular | 5.1.3.1 | YPTS_3941 or MetaCyc_GHIH_2325_MONOMER or MetaCyc_GHIH_4082_MONOMER | -
MNXR35646_i: D-Fructose 6-phosphate:D-glyceraldehyde-3-phosphate glycolaldehyde transferase | D-xylulose 5-phosphate(2-) + D-erythrose 4-phosphate(2-) <-> D-glyceraldehyde 3-phosphate + beta-D-fructofuranose 6-phosphate(2-) | intracellular | 2.2.1.1 | YPTS_0851 or YPTS_0852 or YPTS_3330 or MetaCyc_GHIH_3469_MONOMER | -
MNXR35645_i: sedoheptulose-7-phosphate:D-glyceraldehyde-3-phosphate glyceronetransferase | D-erythrose 4-phosphate(2-) + beta-D-fructofuranose 6-phosphate(2-) <-> sedoheptulose 7-phosphate(2-) + D-glyceraldehyde 3-phosphate | intracellular | 2.2.1.2 | YPTS_0630 or MetaCyc_GHIH_734_MONOMER or MetaCyc_GHIH_2348_MONOMER | -
MNXR39694_i: ATP:D-fructose-6-phosphate 1-phosphotransferase | H(+) + D-fructofuranose 1,6-bisphosphate(4-) + ADP <-> ATP + beta-D-fructofuranose 6-phosphate(2-) | intracellular | 2.7.1.11 | YPTS_0077 or YPTS_0089 or YPTS_0486 or MetaCyc_GHIH_164_MONOMER | -
MNXR39683_i: D-Fructose-1,6-bisphosphate 1-phosphohydrolase | H2O + D-fructofuranose 1,6-bisphosphate(4-) <-> beta-D-fructofuranose 6-phosphate(2-) + phosphate | intracellular | 3.1.3.11 | YPTS_0089 or YPTS_0486 or YPTS_0077 or MetaCyc_GHIH_176_MONOMER or MetaCyc_GHIH_585_MONOMER | -
MNXR35757_i: alpha-D-Glucose 6-phosphate ketol-isomerase | beta-D-fructofuranose 6-phosphate(2-) <-> alpha-D-glucose 6-phosphate(2-) | intracellular | 5.3.1.9 | YPTS_3835 or MetaCyc_GHIH_3975_MONOMER | -
MNXR39702_i: ADP:D-fructose-6-phosphate 1-phosphotransferase | H(+) + AMP + D-fructofuranose 1,6-bisphosphate(4-) <-> ADP + beta-D-fructofuranose 6-phosphate(2-) | intracellular | 2.7.1.146 | YPTS_0077 or YPTS_0089 or YPTS_0486 | -
MNXR55872_i: ATP:ribose-1,5-bisphosphate phosphotransferase | 5-phosphoribosyl diphosphate + ADP <-> ATP + alpha-D-ribose 1,5-bisphosphate | intracellular | 2.7.4.23 | YPTS_0539 or MetaCyc_GHIH_640_MONOMER | -

Genes: YPTS_3327, YPTS_4002, MetaCyc_GHIH_673_MONOMER, MetaCyc_GHIH_1481_MONOMER, MetaCyc_GHIH_3348_MONOMER, MetaCyc_GHIH_3466_MONOMER, MetaCyc_GHIH_3971_MONOMER, YPTS_0077, YPTS_0089, YPTS_0486, MetaCyc_GHIH_164_MONOMER, MetaCyc_GHIH_176_MONOMER, MetaCyc_GHIH_585_MONOMER, YPTS_3835, MetaCyc_GHIH_3975_MONOMER, YPTS_2145, YPTS_0539, MetaCyc_GHIH_640_MONOMER, YPTS_2111, MetaCyc_GHIH_2235_MONOMER, YPTS_3798, YPTS_4163, YPTS_0605, MetaCyc_GHIH_709_MONOMER, YPTS_0603, YPTS_1451, YPTS_3797, MetaCyc_GHIH_707_MONOMER, MetaCyc_GHIH_1570_MONOMER, MetaCyc_GHIH_3937_MONOMER, YPTS_2058, MetaCyc_GHIH_2182_MONOMER, YPTS_3039, YPTS_0851, YPTS_0852, YPTS_3330, MetaCyc_GHIH_3469_MONOMER, YPTS_0813, YPTS_3322, MetaCyc_GHIH_917_MONOMER, MetaCyc_GHIH_3461_MONOMER, YPTS_3941, MetaCyc_GHIH_2325_MONOMER, MetaCyc_GHIH_4082_MONOMER, YPTS_1663, MetaCyc_GHIH_1781_MONOMER, YPTS_1259, MetaCyc_GHIH_1377_MONOMER, YPTS_2109, MetaCyc_GHIH_2233_MONOMER, YPTS_4045, MetaCyc_GHIH_4186_MONOMER, YPTS_2660, MetaCyc_GHIH_2787_MONOMER, YPTS_2667, YPTS_3995, MetaCyc_GHIH_2794_MONOMER, MetaCyc_GHIH_4136_MONOMER, YPTS_0630, MetaCyc_GHIH_734_MONOMER, MetaCyc_GHIH_2348_MONOMER, YPTS_4127, MetaCyc_GHIH_4269_MONOMER